One subsystem of 793 (emmaatlls/git_repository_emma), a genome-scale metabolic model of an organism or community that the file does not name: 3 reactions and 2 genes.
The model file names no subsystems; reactions are grouped by the subsystem or pathway that their identifiers have in BiGG, VMH, KEGG or MetaCyc, so a group may be only a fragment of its pathway.

- N-Carbamoyl-beta-alanine + H2O + 2 H+ => Beta-Alanine + CO2 + Ammonium in the cytosol. Beta-ureidopropionase (EC 3.5.1.6), encoded by COIDJP_04501.
- DCMP + H2O + H+ => DUMP + Ammonium in the cytosol. DCMP deaminase (EC 3.5.4.12), no gene assigned.
- CTP + H2O + H+ => Ammonium + UTP in the cytosol. DCTP deaminase (EC 3.5.4.13), encoded by COIDJP_04038.

Subsystem: Pyrimidine metabolism